De Novo Triacylglycerol Biosynthesis TG(i-24:0/i-12:0/a-25:0) (PW167803)

Organism: Bos taurus
Category: Metabolic
Propagated by homology from PW043893

Summary:
A triglyceride (TG, triacylglycerol, TAG, or triacylglyceride) is an ester derived from glycerol and three fatty acids. Triglycerides are the main constituents of body fat in humans and other animals, as well as vegetable fat. They are also present in the blood to enable the bidirectional transference of adipose fat and blood glucose from the liver, and are a major component of human skin oils. (Wikipedia) De novo biosynthesis of triglycerides is also known as the phosphatidic acid pathway, and it is mainly associated with the liver and adipose tissue. All membrane-localized enzymes are coloured dark green in the image. First, dihydroxyacetone phosphate (or glycerone phosphate) from glycolysis is used by the cytosolic enzyme glycerol-3-phosphate dehydrogenase [NAD(+)] to synthesize sn-glycerol 3-phosphate. Second, the mitochondrial outer membrane enzyme glycerol-3-phosphate acyltransferase esterifies an acyl-group to the sn-1 position of sn-glycerol 3-phosphate to form 1-acyl-sn-glycerol 3-phosphate (lysophosphatidic acid or LPA). The next three steps are localized to the endoplasmic reticulum membrane. The enzyme 1-acyl-sn-glycerol-3-phosphate acyltransferase converts LPA into phosphatidic acid (1,2-diacyl-sn-glycerol 3-phosphate) by esterifying an acyl-group to the sn-2 position of the glycerol backbone. Next, magnesium-dependent phosphatidate phosphatase catalyzes the conversion of phosphatidic acid into diacylglycerol. Last, the enzyme diacylglycerol O-acyltransferase synthesizes triacylglycerol from diacylglycerol and a fatty acyl-CoA.

Proteins:
Glycerol-3-phosphate dehydrogenase [NAD(+)], cytoplasmic (GPD1, Q5EA88)

Metabolites:
Anteisopentacosanoyl-CoA; Coenzyme A; DG(i-24:0/i-12:0/0:0); Dihydroxyacetone phosphate; Glycerol 3-phosphate; Hydrogen Ion; Isododecanoyl-CoA; Isotetracosanoyl-CoA; LysoPA(i-24:0/0:0); NAD; NADH; PA(i-24:0/i-12:0); Phosphate; TG(i-24:0/i-12:0/a-25:0); Water

Reactions among these elements:
1. Dihydroxyacetone phosphate + NADH => Glycerol 3-phosphate + NAD; enzyme: Glycerol-3-phosphate dehydrogenase [NAD(+)], cytoplasmic (GPD1)
2. Isotetracosanoyl-CoA + Glycerol 3-phosphate => Coenzyme A + LysoPA(i-24:0/0:0); enzyme: Glycerol-3-phosphate acyltransferase (GNPAT)
3. LysoPA(i-24:0/0:0) + Isododecanoyl-CoA => Coenzyme A + PA(i-24:0/i-12:0); enzyme: 1-Acyl-sn-glycerol-3-phosphate acyltransferase (AGPAT1)
4. PA(i-24:0/i-12:0) + Water => DG(i-24:0/i-12:0/0:0) + Phosphate; enzyme: Phosphatidate phosphatase
5. DG(i-24:0/i-12:0/0:0) + Anteisopentacosanoyl-CoA => TG(i-24:0/i-12:0/a-25:0) + Coenzyme A; enzyme: Diacylglycerol O-acyltransferase